Transport, extracellular in Saccharomyces cerevisiae
Subsystem of S. cerevisiae genome-scale model (bheavner/yeast_models), a genome-scale metabolic model of Saccharomyces cerevisiae. It holds 282 reactions and 75 genes.

1. Low-affinity glucose transporter HXT4
   alpha-D-glucose [extracellular] => alpha-D-glucose [cytoplasm]
   Genes: HXT4

2. Galactose transporter
   alpha-D-glucose [extracellular] => alpha-D-glucose [cytoplasm]
   Genes: GAL2

3. Hexose transporter HXT11
   alpha-D-glucose [extracellular] => alpha-D-glucose [cytoplasm]
   Genes: HXT11

4. Sugar transporter STL1
   alpha-D-glucose [extracellular] => alpha-D-glucose [cytoplasm]
   Genes: STL1

5. Low-affinity glucose transporter HXT1
   alpha-D-glucose [extracellular] => alpha-D-glucose [cytoplasm]
   Genes: HXT1

6. Hexose transporter HXT11
   alpha-D-glucose [extracellular] => alpha-D-glucose [cytoplasm]
   Genes: HXT11

7. Hexose transporter HXT13
   alpha-D-glucose [extracellular] => alpha-D-glucose [cytoplasm]
   Genes: HXT13

8. Hexose transporter HXT15
   alpha-D-glucose [extracellular] => alpha-D-glucose [cytoplasm]
   Genes: HXT15

9. Hexose transporter HXT16
   alpha-D-glucose [extracellular] => alpha-D-glucose [cytoplasm]
   Genes: HXT16

10. Hexose transporter HXT10
   alpha-D-glucose [extracellular] => alpha-D-glucose [cytoplasm]
   Genes: HXT10

11. Hexose transporter HXT17
   alpha-D-glucose [extracellular] => alpha-D-glucose [cytoplasm]
   Genes: HXT17

12. High-affinity glucose transporter HXT2
   alpha-D-glucose [extracellular] => alpha-D-glucose [cytoplasm]
   Genes: HXT2

13. Low-affinity glucose transporter HXT4
   alpha-D-glucose [extracellular] => alpha-D-glucose [cytoplasm]
   Genes: HXT4

14. High-affinity hexose transporter HXT6
   alpha-D-glucose [extracellular] => alpha-D-glucose [cytoplasm]
   Genes: HXT3

15. Probable glucose transporter HXT5
   alpha-D-glucose [extracellular] => alpha-D-glucose [cytoplasm]
   Genes: HXT5

16. High-affinity hexose transporter HXT6
   alpha-D-glucose [extracellular] => alpha-D-glucose [cytoplasm]
   Genes: HXT6

17. High-affinity hexose transporter HXT6
   alpha-D-glucose [extracellular] => alpha-D-glucose [cytoplasm]
   Genes: HXT7

18. Hexose transporter HXT8
   alpha-D-glucose [extracellular] => alpha-D-glucose [cytoplasm]
   Genes: HXT8

19. Hexose transporter HXT9
   alpha-D-glucose [extracellular] => alpha-D-glucose [cytoplasm]
   Genes: HXT9

20. Galactose transporter
   D-galactose [extracellular] => D-galactose [cytoplasm]
   Genes: GAL2

21. Hexose transporter HXT10
   D-galactose [extracellular] => D-galactose [cytoplasm]
   Genes: HXT10

22. Hexose transporter HXT11
   D-galactose [extracellular] => D-galactose [cytoplasm]
   Genes: HXT11

23. Hexose transporter HXT14
   D-galactose [extracellular] => D-galactose [cytoplasm]
   Genes: HXT14

24. Hexose transporter HXT9
   D-galactose [extracellular] => D-galactose [cytoplasm]
   Genes: HXT9

25. Sugar transporter STL1
   D-galactose [extracellular] => D-galactose [cytoplasm]
   Genes: STL1

26. General amino acid permease AGP3
   L-glutamate [extracellular] <=> L-glutamate [cytoplasm]
   Genes: AGP3

27. Sugar transporter STL1
   L-glutamate [extracellular] <=> L-glutamate [cytoplasm]
   Genes: STL1

28. General amino-acid permease GAP1
   L-glutamate [extracellular] <=> L-glutamate [cytoplasm]
   Genes: GAP1

29. General amino acid permease AGP1
   L-glutamate [extracellular] <=> L-glutamate [cytoplasm]
   Genes: AGP1

30. Dicarboxylic amino acid permease
   L-glutamate [extracellular] <=> L-glutamate [cytoplasm]
   Genes: DIP5

31. Sugar transporter STL1
   L-glutamate [extracellular] <=> L-glutamate [cytoplasm]
   Genes: STL1

32. Low-affinity glucose transporter HXT1
   D-fructose [extracellular] => D-fructose [cytoplasm]
   Genes: HXT1

33. Hexose transporter HXT10
   D-fructose [extracellular] => D-fructose [cytoplasm]
   Genes: HXT10

34. Hexose transporter HXT11
   D-fructose [extracellular] => D-fructose [cytoplasm]
   Genes: HXT11

35. Hexose transporter HXT13
   D-fructose [extracellular] => D-fructose [cytoplasm]
   Genes: HXT13

36. Hexose transporter HXT15
   D-fructose [extracellular] => D-fructose [cytoplasm]
   Genes: HXT15

37. Hexose transporter HXT16
   D-fructose [extracellular] => D-fructose [cytoplasm]
   Genes: HXT16

38. Hexose transporter HXT17
   D-fructose [extracellular] => D-fructose [cytoplasm]
   Genes: HXT17

39. High-affinity glucose transporter HXT2
   D-fructose [extracellular] => D-fructose [cytoplasm]
   Genes: HXT2

40. High-affinity hexose transporter HXT6
   D-fructose [extracellular] => D-fructose [cytoplasm]
   Genes: HXT3

41. Low-affinity glucose transporter HXT4
   D-fructose [extracellular] => D-fructose [cytoplasm]
   Genes: HXT4

42. Probable glucose transporter HXT5
   D-fructose [extracellular] => D-fructose [cytoplasm]
   Genes: HXT5

43. High-affinity hexose transporter HXT6
   D-fructose [extracellular] => D-fructose [cytoplasm]
   Genes: HXT6

44. High-affinity hexose transporter HXT6
   D-fructose [extracellular] => D-fructose [cytoplasm]
   Genes: HXT7

45. Hexose transporter HXT8
   D-fructose [extracellular] => D-fructose [cytoplasm]
   Genes: HXT8

46. Hexose transporter HXT9
   D-fructose [extracellular] => D-fructose [cytoplasm]
   Genes: HXT9

47. Low-affinity glucose transporter HXT1
   alpha-D-mannose [extracellular] => alpha-D-mannose [cytoplasm]
   Genes: HXT1

48. Hexose transporter HXT10
   alpha-D-mannose [extracellular] => alpha-D-mannose [cytoplasm]
   Genes: HXT10

49. Hexose transporter HXT11
   alpha-D-mannose [extracellular] => alpha-D-mannose [cytoplasm]
   Genes: HXT11

50. Hexose transporter HXT13
   alpha-D-mannose [extracellular] => alpha-D-mannose [cytoplasm]
   Genes: HXT13

51. Hexose transporter HXT15
   alpha-D-mannose [extracellular] => alpha-D-mannose [cytoplasm]
   Genes: HXT15

52. Hexose transporter HXT16
   alpha-D-mannose [extracellular] => alpha-D-mannose [cytoplasm]
   Genes: HXT16

53. Hexose transporter HXT17
   alpha-D-mannose [extracellular] => alpha-D-mannose [cytoplasm]
   Genes: HXT17

54. High-affinity glucose transporter HXT2
   alpha-D-mannose [extracellular] => alpha-D-mannose [cytoplasm]
   Genes: HXT2

55. High-affinity hexose transporter HXT6
   alpha-D-mannose [extracellular] => alpha-D-mannose [cytoplasm]
   Genes: HXT3

56. Low-affinity glucose transporter HXT4
   alpha-D-mannose [extracellular] => alpha-D-mannose [cytoplasm]
   Genes: HXT4

57. Probable glucose transporter HXT5
   alpha-D-mannose [extracellular] => alpha-D-mannose [cytoplasm]
   Genes: HXT5

58. High-affinity hexose transporter HXT6
   alpha-D-mannose [extracellular] => alpha-D-mannose [cytoplasm]
   Genes: HXT6

59. High-affinity hexose transporter HXT6
   alpha-D-mannose [extracellular] => alpha-D-mannose [cytoplasm]
   Genes: HXT7

60. Hexose transporter HXT8
   alpha-D-mannose [extracellular] => alpha-D-mannose [cytoplasm]
   Genes: HXT8

61. Hexose transporter HXT9
   alpha-D-mannose [extracellular] => alpha-D-mannose [cytoplasm]
   Genes: HXT9

62. Myo-inositol transporter 1
   H(+) [extracellular] + myo-inositol [extracellular] => myo-inositol [cytoplasm]
   Genes: ITR1

63. Myo-inositol transporter 2
   H(+) [extracellular] + myo-inositol [extracellular] => myo-inositol [cytoplasm]
   Genes: ITR2

64. Maltase permease
   H(+) [extracellular] + maltose [extracellular] => maltose [cytoplasm]

65. Transport of sucrose, extracellular
   H(+) [extracellular] + sucrose [extracellular] => sucrose [cytoplasm]

66. Maltose permease MAL31
   H(+) [extracellular] + malate [extracellular] <=> malate [cytoplasm]
   Genes: MAL31

67. a-ketoglutarate/malate translocator, extracellular
   2-oxoglutarate [cytoplasm] + malate [extracellular] <=> 2-oxoglutarate [extracellular] + malate [cytoplasm]

68. Transport of a-ketoglutarate, extracellular
   2-oxoglutarate [extracellular] + H(+) [extracellular] <=> 2-oxoglutarate [cytoplasm]

69. Transport of a-methylglucoside, extracellular
   methylglucoside [extracellular] <=> methylglucoside [cytoplasm]

70. Transport of sorbose, extracellular
   sorbose [extracellular] <=> sorbose [cytoplasm]

71. Transport of arabinose (low affinity), extracellular
   D-arabinose [extracellular] <=> D-arabinose [cytoplasm]

72. Transport of fucose, extracellular
   beta-D-fucose [extracellular] + H(+) [extracellular] <=> beta-D-fucose [cytoplasm]

73. Transport of glucitol, extracellular
   L-glucitol [extracellular] + H(+) [extracellular] => L-glucitol [cytoplasm]

74. Transport of glucosamine, extracellular
   glucosamine [extracellular] + H(+) [extracellular] <=> glucosamine [cytoplasm]

75. Glycerol uptake/efflux facilitator protein
   glycerol [extracellular] <=> glycerol [cytoplasm]
   Genes: FPS1

76. Carboxylic acid transporter protein homolog
   H(+) [extracellular] + (R)-lactate [extracellular] <=> (R)-lactate [cytoplasm]
   Genes: JEN1

77. Transport of mannitol, extracellular
   H(+) [extracellular] + D-mannitol [extracellular] => D-mannitol [cytoplasm]

78. Transport of melibiose, extracellular
   H(+) [extracellular] + melibiose [extracellular] => melibiose [cytoplasm]

79. Transport of N-acetylglucosamine, extracellular
   H(+) [extracellular] + N-acetyl-D-glucosamine [extracellular] => N-acetyl-D-glucosamine [cytoplasm]

80. Transport of rhamnose, extracellular
   H(+) [extracellular] + D-rhamnose [extracellular] => D-rhamnose [cytoplasm]

81. Transport of ribose, extracellular
   H(+) [extracellular] + D-ribose [extracellular] => D-ribose [cytoplasm]

82. Transport of trehalose, extracellular
   H(+) [extracellular] + alpha,alpha-trehalose [extracellular] => alpha,alpha-trehalose [cytoplasm]

83. Transport of D-xylose, extracellular
   D-xylose [extracellular] <=> D-xylose [cytoplasm]

84. General amino-acid permease GAP1
   L-alanine [extracellular] + H(+) [extracellular] <=> L-alanine [cytoplasm]
   Genes: GAP1

85. Dicarboxylic amino acid permease
   L-alanine [extracellular] + H(+) [extracellular] <=> L-alanine [cytoplasm]
   Genes: DIP5

86. General amino acid permease AGP1
   L-alanine [extracellular] + H(+) [extracellular] <=> L-alanine [cytoplasm]
   Genes: AGP1

87. Tryptophan permease
   L-alanine [extracellular] + H(+) [extracellular] <=> L-alanine [cytoplasm]
   Genes: TAT2

88. Proline-specific permease
   L-alanine [extracellular] + H(+) [extracellular] <=> L-alanine [cytoplasm]
   Genes: PUT4

89. General amino-acid permease GAP1
   L-arginine [extracellular] + H(+) [extracellular] <=> L-arginine [cytoplasm]
   Genes: GAP1

90. Arginine permease
   L-arginine [extracellular] + H(+) [extracellular] <=> L-arginine [cytoplasm]
   Genes: CAN1

91. Basic amino-acid permease
   L-arginine [extracellular] + H(+) [extracellular] <=> L-arginine [cytoplasm]
   Genes: ALP1

92. General amino-acid permease GAP1
   L-asparagine [extracellular] + H(+) [extracellular] <=> L-asparagine [cytoplasm]
   Genes: GAP1

93. General amino acid permease AGP1
   L-asparagine [extracellular] + H(+) [extracellular] <=> L-asparagine [cytoplasm]
   Genes: AGP1

94. High-affinity glutamine permease
   L-asparagine [extracellular] + H(+) [extracellular] <=> L-asparagine [cytoplasm]
   Genes: GNP1

95. Dicarboxylic amino acid permease
   L-asparagine [extracellular] + H(+) [extracellular] <=> L-asparagine [cytoplasm]
   Genes: DIP5

96. General amino acid permease AGP3
   L-aspartate [extracellular] + H(+) [extracellular] <=> L-aspartate [cytoplasm]
   Genes: AGP3

97. General amino-acid permease GAP1
   L-aspartate [extracellular] + H(+) [extracellular] <=> L-aspartate [cytoplasm]
   Genes: GAP1

98. Dicarboxylic amino acid permease
   L-aspartate [extracellular] + H(+) [extracellular] <=> L-aspartate [cytoplasm]
   Genes: DIP5

99. General amino-acid permease GAP1
   L-cysteine [extracellular] + H(+) [extracellular] <=> L-cysteine [cytoplasm]
   Genes: GAP1

100. High-affinity glutamine permease
   L-cysteine [extracellular] + H(+) [extracellular] <=> L-cysteine [cytoplasm]
   Genes: GNP1

101. Leu/Val/Ile amino-acid permease
   L-cysteine [extracellular] + H(+) [extracellular] <=> L-cysteine [cytoplasm]
   Genes: BAP2

102. Valine amino-acid permease
   L-cysteine [extracellular] + H(+) [extracellular] <=> L-cysteine [cytoplasm]
   Genes: BAP3

103. Valine/tyrosine/tryptophan amino-acid permease
   L-cysteine [extracellular] + H(+) [extracellular] <=> L-cysteine [cytoplasm]
   Genes: TAT1

104. Tryptophan permease
   L-cysteine [extracellular] + H(+) [extracellular] <=> L-cysteine [cytoplasm]
   Genes: TAT2

105. General amino-acid permease GAP1
   glycine [extracellular] + H(+) [extracellular] <=> glycine [cytoplasm]
   Genes: GAP1

106. Tryptophan permease
   glycine [extracellular] + H(+) [extracellular] <=> glycine [cytoplasm]
   Genes: TAT2

107. Dicarboxylic amino acid permease
   glycine [extracellular] + H(+) [extracellular] <=> glycine [cytoplasm]
   Genes: DIP5

108. Proline-specific permease
   glycine [extracellular] + H(+) [extracellular] <=> glycine [cytoplasm]
   Genes: PUT4

109. General amino-acid permease GAP1
   L-glutamine [extracellular] + H(+) [extracellular] <=> L-glutamine [cytoplasm]
   Genes: GAP1

110. General amino acid permease AGP1
   L-glutamine [extracellular] + H(+) [extracellular] <=> L-glutamine [cytoplasm]
   Genes: AGP1

111. High-affinity glutamine permease
   L-glutamine [extracellular] + H(+) [extracellular] <=> L-glutamine [cytoplasm]
   Genes: GNP1

112. Dicarboxylic amino acid permease
   L-glutamine [extracellular] + H(+) [extracellular] <=> L-glutamine [cytoplasm]
   Genes: DIP5

113. Histidine permease
   H(+) [extracellular] + L-histidine [extracellular] <=> L-histidine [cytoplasm]
   Genes: HIP1

114. General amino-acid permease GAP1
   H(+) [extracellular] + L-histidine [extracellular] <=> L-histidine [cytoplasm]
   Genes: GAP1

115. General amino acid permease AGP1
   H(+) [extracellular] + L-histidine [extracellular] <=> L-histidine [cytoplasm]
   Genes: AGP1

116. Valine/tyrosine/tryptophan amino-acid permease
   H(+) [extracellular] + L-histidine [extracellular] <=> L-histidine [cytoplasm]
   Genes: TAT1

117. Valine/tyrosine/tryptophan amino-acid permease
   H(+) [extracellular] + L-isoleucine [extracellular] <=> L-isoleucine [cytoplasm]
   Genes: TAT1

118. General amino-acid permease GAP1
   H(+) [extracellular] + L-isoleucine [extracellular] <=> L-isoleucine [cytoplasm]
   Genes: GAP1

119. General amino acid permease AGP1
   H(+) [extracellular] + L-isoleucine [extracellular] <=> L-isoleucine [cytoplasm]
   Genes: AGP1

120. Leu/Val/Ile amino-acid permease
   H(+) [extracellular] + L-isoleucine [extracellular] <=> L-isoleucine [cytoplasm]
   Genes: BAP2

121. Valine amino-acid permease
   H(+) [extracellular] + L-isoleucine [extracellular] <=> L-isoleucine [cytoplasm]
   Genes: BAP3

122. Valine/tyrosine/tryptophan amino-acid permease
   H(+) [extracellular] + L-isoleucine [extracellular] <=> L-isoleucine [cytoplasm]
   Genes: TAT1

123. Valine/tyrosine/tryptophan amino-acid permease
   H(+) [extracellular] + L-leucine [extracellular] <=> L-leucine [cytoplasm]
   Genes: TAT1

124. General amino-acid permease GAP1
   H(+) [extracellular] + L-leucine [extracellular] <=> L-leucine [cytoplasm]
   Genes: GAP1

125. General amino acid permease AGP1
   H(+) [extracellular] + L-leucine [extracellular] <=> L-leucine [cytoplasm]
   Genes: AGP1

126. Leu/Val/Ile amino-acid permease
   H(+) [extracellular] + L-leucine [extracellular] <=> L-leucine [cytoplasm]
   Genes: BAP2

127. Valine amino-acid permease
   H(+) [extracellular] + L-leucine [extracellular] <=> L-leucine [cytoplasm]
   Genes: BAP3

128. Valine/tyrosine/tryptophan amino-acid permease
   H(+) [extracellular] + L-leucine [extracellular] <=> L-leucine [cytoplasm]
   Genes: TAT1

129. High-affinity glutamine permease
   H(+) [extracellular] + L-leucine [extracellular] <=> L-leucine [cytoplasm]
   Genes: GNP1

130. General amino-acid permease GAP1
   H(+) [extracellular] + L-methionine [extracellular] <=> L-methionine [cytoplasm]
   Genes: GAP1

131. General amino acid permease AGP1
   H(+) [extracellular] + L-methionine [extracellular] <=> L-methionine [cytoplasm]
   Genes: AGP1

132. High-affinity glutamine permease
   H(+) [extracellular] + L-methionine [extracellular] <=> L-methionine [cytoplasm]
   Genes: GNP1

133. Leu/Val/Ile amino-acid permease
   H(+) [extracellular] + L-methionine [extracellular] <=> L-methionine [cytoplasm]
   Genes: BAP2

134. Valine amino-acid permease
   H(+) [extracellular] + L-methionine [extracellular] <=> L-methionine [cytoplasm]
   Genes: BAP3

135. High-affinity methionine permease
   H(+) [extracellular] + L-methionine [extracellular] <=> L-methionine [cytoplasm]
   Genes: MUP1

136. Low-affinity methionine permease
   H(+) [extracellular] + L-methionine [extracellular] <=> L-methionine [cytoplasm]
   Genes: MUP3

137. General amino-acid permease GAP1
   H(+) [extracellular] + L-phenylalanine [extracellular] <=> L-phenylalanine [cytoplasm]
   Genes: GAP1

138. General amino acid permease AGP1
   H(+) [extracellular] + L-phenylalanine [extracellular] <=> L-phenylalanine [cytoplasm]
   Genes: AGP1

139. Tryptophan permease
   H(+) [extracellular] + L-phenylalanine [extracellular] <=> L-phenylalanine [cytoplasm]
   Genes: TAT2

140. Leu/Val/Ile amino-acid permease
   H(+) [extracellular] + L-phenylalanine [extracellular] <=> L-phenylalanine [cytoplasm]
   Genes: BAP2

141. Valine amino-acid permease
   H(+) [extracellular] + L-phenylalanine [extracellular] <=> L-phenylalanine [cytoplasm]
   Genes: BAP3

142. General amino-acid permease GAP1
   H(+) [extracellular] + L-proline [extracellular] <=> L-proline [cytoplasm]
   Genes: GAP1

143. Proline-specific permease
   H(+) [extracellular] + L-proline [extracellular] <=> L-proline [cytoplasm]
   Genes: PUT4

144. Valine/tyrosine/tryptophan amino-acid permease
   H(+) [extracellular] + L-tryptophan [extracellular] <=> L-tryptophan [cytoplasm]
   Genes: TAT1

145. General amino-acid permease GAP1
   H(+) [extracellular] + L-tryptophan [extracellular] <=> L-tryptophan [cytoplasm]
   Genes: GAP1

146. Valine/tyrosine/tryptophan amino-acid permease
   H(+) [extracellular] + L-tryptophan [extracellular] <=> L-tryptophan [cytoplasm]
   Genes: TAT1

147. Tryptophan permease
   H(+) [extracellular] + L-tryptophan [extracellular] <=> L-tryptophan [cytoplasm]
   Genes: TAT2

148. Leu/Val/Ile amino-acid permease
   H(+) [extracellular] + L-tryptophan [extracellular] <=> L-tryptophan [cytoplasm]
   Genes: BAP2

149. Valine amino-acid permease
   H(+) [extracellular] + L-tryptophan [extracellular] <=> L-tryptophan [cytoplasm]
   Genes: BAP3

150. Valine/tyrosine/tryptophan amino-acid permease
   H(+) [extracellular] + L-tyrosine [extracellular] <=> L-tyrosine [cytoplasm]
   Genes: TAT1

151. General amino-acid permease GAP1
   H(+) [extracellular] + L-tyrosine [extracellular] <=> L-tyrosine [cytoplasm]
   Genes: GAP1

152. General amino acid permease AGP1
   H(+) [extracellular] + L-tyrosine [extracellular] <=> L-tyrosine [cytoplasm]
   Genes: AGP1

153. Leu/Val/Ile amino-acid permease
   H(+) [extracellular] + L-tyrosine [extracellular] <=> L-tyrosine [cytoplasm]
   Genes: BAP2

154. Valine/tyrosine/tryptophan amino-acid permease
   H(+) [extracellular] + L-tyrosine [extracellular] <=> L-tyrosine [cytoplasm]
   Genes: TAT1

155. Tryptophan permease
   H(+) [extracellular] + L-tyrosine [extracellular] <=> L-tyrosine [cytoplasm]
   Genes: TAT2

156. Valine amino-acid permease
   H(+) [extracellular] + L-tyrosine [extracellular] <=> L-tyrosine [cytoplasm]
   Genes: BAP3

157. General amino-acid permease GAP1
   H(+) [extracellular] + L-valine [extracellular] <=> L-valine [cytoplasm]
   Genes: GAP1

158. General amino acid permease AGP1
   H(+) [extracellular] + L-valine [extracellular] <=> L-valine [cytoplasm]
   Genes: AGP1

159. Valine amino-acid permease
   H(+) [extracellular] + L-valine [extracellular] <=> L-valine [cytoplasm]
   Genes: BAP3

160. Valine/tyrosine/tryptophan amino-acid permease
   H(+) [extracellular] + L-valine [extracellular] <=> L-valine [cytoplasm]
   Genes: TAT1

161. Leu/Val/Ile amino-acid permease
   H(+) [extracellular] + L-valine [extracellular] <=> L-valine [cytoplasm]
   Genes: BAP2

162. General amino acid permease AGP3
   H(+) [extracellular] + L-serine [extracellular] <=> L-serine [cytoplasm]
   Genes: AGP3

163. General amino acid permease AGP1
   H(+) [extracellular] + L-serine [extracellular] <=> L-serine [cytoplasm]
   Genes: AGP1

164. High-affinity glutamine permease
   H(+) [extracellular] + L-serine [extracellular] <=> L-serine [cytoplasm]
   Genes: GNP1

165. General amino-acid permease GAP1
   H(+) [extracellular] + L-serine [extracellular] <=> L-serine [cytoplasm]
   Genes: GAP1

166. Dicarboxylic amino acid permease
   H(+) [extracellular] + L-serine [extracellular] <=> L-serine [cytoplasm]
   Genes: DIP5

167. Valine/tyrosine/tryptophan amino-acid permease
   H(+) [extracellular] + L-threonine [extracellular] <=> L-threonine [cytoplasm]
   Genes: TAT1

168. General amino acid permease AGP1
   H(+) [extracellular] + L-threonine [extracellular] <=> L-threonine [cytoplasm]
   Genes: AGP1

169. General amino-acid permease GAP1
   H(+) [extracellular] + L-threonine [extracellular] <=> L-threonine [cytoplasm]
   Genes: GAP1

170. High-affinity glutamine permease
   H(+) [extracellular] + L-threonine [extracellular] <=> L-threonine [cytoplasm]
   Genes: GNP1

171. Lysine-specific permease
   H(+) [extracellular] + L-lysine [extracellular] <=> L-lysine [cytoplasm]
   Genes: LYP1

172. General amino-acid permease GAP1
   H(+) [extracellular] + L-lysine [extracellular] <=> L-lysine [cytoplasm]
   Genes: GAP1

173. S-methylmethionine permease 1
   H(+) [extracellular] + S-methyl-L-methionine [extracellular] => S-methyl-L-methionine [cytoplasm]
   Genes: MMP1

174. S-adenosylmethionine permease SAM3
   H(+) [extracellular] + S-adenosyl-L-methionine [extracellular] => S-adenosyl-L-methionine [cytoplasm]
   Genes: SAM3

175. Proline-specific permease
   gamma-aminobutyrate [extracellular] + H(+) [extracellular] => gamma-aminobutyrate [cytoplasm]
   Genes: PUT4

176. GABA-specific permease
   gamma-aminobutyrate [extracellular] + H(+) [extracellular] => gamma-aminobutyrate [cytoplasm]
   Genes: UGA4

177. General amino acid permease AGP2
   carnitinium [extracellular] <=> carnitinium [cytoplasm]
   Genes: AGP2

178. Choline transport protein
   choline [extracellular] + H(+) [extracellular] => choline [cytoplasm]
   Genes: HNM1

179. 7-keto 8-aminopelargonic acid transporter
   biotin [extracellular] + H(+) [extracellular] => biotin [cytoplasm]
   Genes: BIO5

180. H(+)/biotin symporter
   biotin [extracellular] + H(+) [extracellular] <=> biotin [cytoplasm]
   Genes: VHT1

181. GABA-specific permease
   5-aminolevulinate [extracellular] + H(+) [extracellular] => 5-aminolevulinate [cytoplasm]
   Genes: UGA4

182. General amino-acid permease GAP1
   H(+) [extracellular] + L-ornithine [extracellular] <=> L-ornithine [cytoplasm]
   Genes: GAP1

183. Arginine permease
   H(+) [extracellular] + L-ornithine [extracellular] <=> L-ornithine [cytoplasm]
   Genes: CAN1

184. Transport of putrescine, extracellular
   H(+) [extracellular] + putrescine [extracellular] => putrescine [cytoplasm]

185. Transport of spermidine, extracellular
   H(+) [extracellular] + spermidine [extracellular] => spermidine [cytoplasm]

186. Peptide transporter PTR2
   dipeptide [extracellular] + H(+) [extracellular] => dipeptide [cytoplasm]
   Genes: PTR2

187. Peptide transporter PTR2
   H(+) [extracellular] + oligopeptide [extracellular] => oligopeptide [cytoplasm]
   Genes: PTR2

188. Peptide transporter PTR2
   H(+) [extracellular] + peptide [extracellular] => peptide [cytoplasm]
   Genes: PTR2

189. Uracil permease
   H(+) [extracellular] + uracil [extracellular] => uracil [cytoplasm]
   Genes: FUR4

190. Transport of nicotinamide mononucleotide, extracellular
   H(+) [extracellular] + nicotinamide mononucleotide [extracellular] => NMN [cytoplasm]

191. Purine-cytosine permease FCY2
   cytosine [extracellular] + H(+) [extracellular] => cytosine [cytoplasm]
   Genes: FCY2

192. Purine-cytosine permease FCY2
   adenine [extracellular] + H(+) [extracellular] => adenine [cytoplasm]
   Genes: FCY2

193. Purine-cytosine permease FCY2
   guanine [extracellular] + H(+) [extracellular] <=> guanine [cytoplasm]
   Genes: FCY2

194. Purine-cytosine permease FCY21
   guanine [extracellular] + H(+) [extracellular] <=> guanine [cytoplasm]
   Genes: FCY21

195. Purine-cytosine permease FCY22
   guanine [extracellular] + H(+) [extracellular] <=> guanine [cytoplasm]
   Genes: FCY22

196. Vitamin B6 transporter TPN1
   guanine [extracellular] + H(+) [extracellular] <=> guanine [cytoplasm]
   Genes: TPN1

197. Purine-cytosine permease FCY21
   cytosine [extracellular] + H(+) [extracellular] => cytosine [cytoplasm]
   Genes: FCY21

198. Purine-cytosine permease FCY21
   adenine [extracellular] + H(+) [extracellular] => adenine [cytoplasm]
   Genes: FCY21

199. Purine-cytosine permease FCY22
   cytosine [extracellular] + H(+) [extracellular] => cytosine [cytoplasm]
   Genes: FCY22

200. Purine-cytosine permease FCY22
   adenine [extracellular] + H(+) [extracellular] => adenine [cytoplasm]
   Genes: FCY22

201. Vitamin B6 transporter TPN1
   cytosine [extracellular] + H(+) [extracellular] => cytosine [cytoplasm]
   Genes: TPN1

202. Vitamin B6 transporter TPN1
   adenine [extracellular] + H(+) [extracellular] => adenine [cytoplasm]
   Genes: TPN1

203. Transport of adenosine, extracellular
   adenosine [extracellular] + H(+) [extracellular] => adenosine [cytoplasm]

204. Transport of guanosine, extracellular
   guanosine [extracellular] + H(+) [extracellular] => guanosine [cytoplasm]

205. Uridine permease
   H(+) [extracellular] + uridine [extracellular] => uridine [cytoplasm]
   Genes: FUI1

206. Transport of cytidine, extracellular
   cytidine [extracellular] + H(+) [extracellular] => cytidine [cytoplasm]

207. Transport of inosine, extracellular
   H(+) [extracellular] + inosine [extracellular] => inosine [cytoplasm]

208. Transport of xanthosine, extracellular
   H(+) [extracellular] + xanthosine [extracellular] => xanthosine [cytoplasm]

209. Transport of thymidine, extracellular
   thymidine [extracellular] + H(+) [extracellular] => thymidine [cytoplasm]

210. Transport of deoxyinosine, extracellular
   deoxyinosine [extracellular] + H(+) [extracellular] => deoxyinosine [cytoplasm]

211. Transport of deoxyguanosine, extracellular
   deoxyguanosine [extracellular] + H(+) [extracellular] => deoxyguanosine [cytoplasm]

212. Transport of deoxyadenosine, extracellular
   deoxyadenosine [extracellular] + H(+) [extracellular] => deoxyadenosine [cytoplasm]

213. Transport of deoxycytidine, extracellular
   deoxycytidine [extracellular] + H(+) [extracellular] => deoxycytidine [cytoplasm]

214. Transport of deoxyuridine, extracellular
   deoxyuridine [extracellular] + H(+) [extracellular] => deoxyuridine [cytoplasm]

215. Transport of adenosine, extracellular
   adenosine [extracellular] + H(+) [extracellular] => adenosine [cytoplasm]

216. Uridine permease
   H(+) [extracellular] + uridine [extracellular] => uridine [cytoplasm]
   Genes: FUI1

217. Transport of cytidine, extracellular
   cytidine [extracellular] + H(+) [extracellular] => cytidine [cytoplasm]

218. Transport of thymidine, extracellular
   thymidine [extracellular] + H(+) [extracellular] => thymidine [cytoplasm]

219. Transport of deoxyadenosine, extracellular
   deoxyadenosine [extracellular] + H(+) [extracellular] => deoxyadenosine [cytoplasm]

220. Transport of deoxycytidine, extracellular
   deoxycytidine [extracellular] + H(+) [extracellular] => deoxycytidine [cytoplasm]

221. Transport of deoxyuridine, extracellular
   deoxyuridine [extracellular] + H(+) [extracellular] => deoxyuridine [cytoplasm]

222. Transport of nucleosides and deoxynucleoside, extracellular
   adenosine [extracellular] + H(+) [extracellular] => adenosine [cytoplasm]

223. Transport of nucleosides and deoxynucleoside, extracellular
   guanosine [extracellular] + H(+) [extracellular] => guanosine [cytoplasm]

224. Uridine permease
   H(+) [extracellular] + uridine [extracellular] => uridine [cytoplasm]
   Genes: FUI1

225. Transport of nucleosides and deoxynucleoside, extracellular
   cytidine [extracellular] + H(+) [extracellular] => cytidine [cytoplasm]

226. Transport of nucleosides and deoxynucleoside, extracellular
   H(+) [extracellular] + inosine [extracellular] => inosine [cytoplasm]

227. Transport of nucleosides and deoxynucleoside, extracellular
   thymidine [extracellular] + H(+) [extracellular] => thymidine [cytoplasm]

228. Transport of nucleosides and deoxynucleoside, extracellular
   deoxyinosine [extracellular] + H(+) [extracellular] => deoxyinosine [cytoplasm]

229. Transport of nucleosides and deoxynucleoside, extracellular
   deoxyguanosine [extracellular] + H(+) [extracellular] => deoxyguanosine [cytoplasm]

230. Transport of nucleosides and deoxynucleoside, extracellular
   deoxyadenosine [extracellular] + H(+) [extracellular] => deoxyadenosine [cytoplasm]

231. Transport of nucleosides and deoxynucleoside, extracellular
   deoxycytidine [extracellular] + H(+) [extracellular] => deoxycytidine [cytoplasm]

232. Transport of nucleosides and deoxynucleoside, extracellular
   deoxyuridine [extracellular] + H(+) [extracellular] => deoxyuridine [cytoplasm]

233. Transport of hypoxanthine, extracellular
   H(+) [extracellular] + hypoxanthine [extracellular] <=> hypoxanthine [cytoplasm]

234. Transport of xanthine, extracellular
   xanthine [extracellular] <=> xanthine [cytoplasm]

235. acetate transport via proton symport
   acetate [extracellular] + H(+) [extracellular] <=> acetate [cytoplasm]
   Genes: BPH1

236. Transport of formate, extracellular
   formate [extracellular] <=> formate [cytoplasm]

237. Transport of ethanol, extracellular
   ethanol [extracellular] <=> ethanol [cytoplasm]

238. Transport of succinate, extracellular
   H(+) [extracellular] + succinate [extracellular] <=> succinate [cytoplasm]

239. Carboxylic acid transporter protein homolog
   H(+) [extracellular] + pyruvate [extracellular] => pyruvate [cytoplasm]
   Genes: JEN1

240. Urea active transporter
   2 H(+) [extracellular] + urea [extracellular] <=> urea [cytoplasm]
   Genes: DUR3

241. Ammonium transporter MEP1
   NH3 [extracellular] <=> NH3 [cytoplasm]
   Genes: MEP1

242. Ammonium transporter MEP2
   NH3 [extracellular] <=> NH3 [cytoplasm]
   Genes: MEP2

243. Ammonium transporter MEP3
   NH3 [extracellular] <=> NH3 [cytoplasm]
   Genes: MEP3

244. High-affinity potassium transport protein
   H(+) [extracellular] + potassium [extracellular] <=> potassium [cytoplasm]
   Genes: TRK1

245. Sulfate permease 1
   sulfate [extracellular] => sulfate [cytoplasm]
   Genes: SUL1

246. Sulfate permease 2
   sulfate [extracellular] => sulfate [cytoplasm]
   Genes: SUL2

247. Uncharacterized sulfate permease
   sulfate [extracellular] => sulfate [cytoplasm]
   Genes: VSB1

248. Inorganic phosphate transporter
   H(+) [extracellular] + phosphate [extracellular] <=> phosphate [cytoplasm]
   Genes: PHO84

249. Transport of citrate, extracellular
   citrate [extracellular] + H(+) [extracellular] <=> citrate [cytoplasm]

250. Transport of dicarboxylates, extracellular
   fumarate [extracellular] + H(+) [extracellular] <=> fumarate [cytoplasm]

251. Transport of fatty acids, extracellular
   myristic acid [extracellular] => myristic acid [cytoplasm]

252. Transport of fatty acids, extracellular
   palmitic acid [extracellular] => palmitate [cytoplasm]

253. Transport of fatty acids, extracellular
   stearic acid [extracellular] => stearic acid [cytoplasm]

254. Na(+)/H(+) antiporter
   sodium [extracellular] <=> H(+) [extracellular] + sodium [cytoplasm]
   Genes: NHA1

255. Pantothenate transporter FEN2
   H(+) [extracellular] + (R)-pantothenate [extracellular] <=> (R)-pantothenate [cytoplasm]
   Genes: FEN2

256. ATP drain flux for constant maintanence requirements
   ATP => ADP + phosphate  (cytoplasm)

257. Plasma membrane ATPase proteolipid 1
   ATP [cytoplasm] => ADP [cytoplasm] + H(+) [extracellular] + phosphate [cytoplasm]
   Genes: PMP1

258. Plasma membrane ATPase proteolipid 2
   ATP [cytoplasm] => ADP [cytoplasm] + H(+) [extracellular] + phosphate [cytoplasm]
   Genes: PMP2

259. Plasma membrane ATPase 1, EC 3.6.3.6
   ATP [cytoplasm] => ADP [cytoplasm] + H(+) [extracellular] + phosphate [cytoplasm]
   Genes: PMA1

260. Plasma membrane ATPase 2, EC 3.6.3.6
   ATP [cytoplasm] => ADP [cytoplasm] + H(+) [extracellular] + phosphate [cytoplasm]
   Genes: PMA2

261. Transport of glyceraldehyde, extracellular
   glycolaldehyde [extracellular] <=> glycolaldehyde [cytoplasm]

262. Transport of acetaldehyde, extracellular
   acetaldehyde [extracellular] <=> acetaldehyde [cytoplasm]

263. Thiamine transporter
   H(+) [extracellular] + thiamin [extracellular] => thiamin [cytoplasm]
   Genes: THI7

264. Putative thiamine transporter YOR071C
   H(+) [extracellular] + thiamin [extracellular] => thiamin [cytoplasm]
   Genes: NRT1

265. Putative thiamine transporter YOR192C
   H(+) [extracellular] + thiamin [extracellular] => thiamin [cytoplasm]
   Genes: THI72

266. Allantoin permease
   allantoin [extracellular] => allantoin [cytoplasm]
   Genes: DAL4

267. Allantoate permease
   allantoate [extracellular] => allantoate [cytoplasm]
   Genes: DAL5

268. Transport of methane, extracellular
   methane [extracellular] <=> methane [cytoplasm]

269. Transport of adenosine 3',5'-bisphosphate, extracellular
   adenosine 3',5'-bisphosphate [extracellular] <=> adenosine 3',5'-bisphosphate [cytoplasm]

270. Transport of dTTP, extracellular
   dTTP [extracellular] <=> dTTP [cytoplasm]

271. Transport of thymine, extracellular
   thymine [extracellular] <=> H(+) [extracellular] + thymine [cytoplasm]

272. Transport of D-glucosamine 6-phosphate, extracellular
   D-glucosamine 6-phosphate [extracellular] <=> D-glucosamine 6-phosphate [cytoplasm]

273. Transport of 8-amino-7-oxononanoate, extracellular
   8-amino-7-oxononanoate [extracellular] + H(+) [extracellular] <=> 8-amino-7-oxononanoate [cytoplasm]

274. Transport of 7,8-diaminononanoate, extracellular
   7,8-diaminononanoate [extracellular] + H(+) [extracellular] <=> 7,8-diaminononanoate [cytoplasm]

275. Transport of oxidized glutathione, extracellular
   oxidized glutathione [extracellular] => oxidized glutathione [cytoplasm]

276. Transport of spermine, extracellular
   spermine [extracellular] => spermine [cytoplasm]

277. Transport of pimelic acid, extracellular
   pimelic acid [extracellular] => pimelic acid [cytoplasm]

278. Transport of oxygen, extracellular
   oxygen [extracellular] <=> oxygen [cytoplasm]

279. Transport of carbon dioxide, extracellular
   CO2 [extracellular] <=> CO2 [cytoplasm]

280. ATP-dependent permease AUS1
   ergosterol [extracellular] <=> ergosterol [cytoplasm]
   Genes: AUS1

281. ATP-dependent permease AUS1
   zymosterol [extracellular] <=> zymosterol [cytoplasm]
   Genes: AUS1

282. Transport of riboflavin, extracellular
   H(+) [extracellular] + riboflavin [extracellular] => riboflavin [cytoplasm]

Genes: HXT4, GAL2, HXT11, STL1, HXT1, HXT13, HXT15, HXT16, HXT10, HXT17, HXT2, HXT3, HXT5, HXT6, HXT7, HXT8, HXT9, HXT14, AGP3, GAP1, AGP1, DIP5, ITR1, ITR2, MAL31, FPS1, JEN1, TAT2, PUT4, CAN1, ALP1, GNP1, BAP2, BAP3, TAT1, HIP1, MUP1, MUP3, LYP1, MMP1, SAM3, UGA4, AGP2, HNM1, BIO5, PTR2, FUR4, FCY2, FCY21, FCY22, TPN1, FUI1, BPH1, DUR3, MEP1, MEP2, MEP3, TRK1, SUL1, SUL2, VSB1, PHO84, NHA1, FEN2, PMP1, PMP2, PMA1, PMA2, THI7, NRT1, THI72, DAL4, DAL5, VHT1, AUS1